Thiamine metabolism in an organism or community that the file does not name
Subsystem of SRR9275340.asm1 (Gibbons-Lab/2021_microbiome_course_data), a genome-scale metabolic model of an organism or community that the file does not name. It holds 4 reactions and 3 genes.
The model file names no subsystems; reactions are grouped by the subsystem or pathway that their identifiers have in BiGG, VMH, KEGG or MetaCyc, so a group may be only a fragment of its pathway.

1. Thiamin phosphatase, EC 3.1.3.2
   H2O + Thiamin monophosphate -> Phosphate + Thiamin  (cytosol)

2. Thiamine diphosphokinase, EC 2.7.6.2
   ATP + Thiamin -> AMP + H+ + Thiamine diphosphate  (cytosol)
   Genes: k141_161_112

3. Thiaminase, EC 3.5.99.2
   H2O + Thiamin -> 4-Amino-5-hydroxymethyl-2-methylpyrimidine + 4-Methyl-5-(2-hydroxyethyl)-thiazole + H+  (cytosol)
   Genes: k141_153_79

4. Thiazole synthesis from xylulose
   L-Cysteine + 1-deoxy-D-xylulose + Oxidized ferredoxin + L-Tyrosine -> 4-Hydroxy-benzyl alcohol + 4-Methyl-5-(2-hydroxyethyl)-thiazole + CO2 + Reduced ferredoxin + H2O + 2 H+ + Ammonium + Pyruvate  (cytosol)
   Genes: k141_141_93

Genes: k141_141_93, k141_161_112, k141_153_79